Pentose phosphate pathway in Mus musculus
Subsystem of Mus musculus (SchroederLabWSU/ecMMU1868-TPS), a genome-scale metabolic model of Mus musculus. It holds 83 reactions and 23 genes.

1. Arabinose reductase (ARABR_EXP_1), EC 1.1.1.2, 1.1.1.21
   L-Arabinose + H+ + NADPH + 0.379509 prot_Q3UJW9 -> L-Arabinitol + NADP+  (cytoplasm)
   Genes: Akr1a1

2. L-arabinitol 4-dehydrogenase (ABTD), EC 1.1.1.12
   L-Arabinitol + NAD+ + 0.910841 prot_standard -> H+ + NADH + L-Xylulose  (cytoplasm)

3. L-Arabinitol 4-Dehydrogenase (reversible) (ABTD1_REV)
   H+ + NADH + 0.910841 prot_standard + L-Xylulose -> D-Arabitol + NAD+  (cytoplasm)

4. L-Arabinitol 4-Dehydrogenase (ABTD1)
   D-Arabitol + NAD+ + 0.910841 prot_standard -> H+ + NADH + L-Xylulose  (cytoplasm)

5. L-arabinitol 4-dehydrogenase (reversible) (ABTD_REV), EC 1.1.1.12
   H+ + NADH + 0.910841 prot_standard + L-Xylulose -> L-Arabinitol + NAD+  (cytoplasm)

6. Dehydro-L-gulonate decarboxylase (reversible) (DGULND_REV), EC 4.1.1.34
   CO2 + 0.910841 prot_standard + L-Xylulose -> 3-Dehydro-L-Gulonate + H+  (cytoplasm)

7. Dehydro-L-gulonate decarboxylase (DGULND), EC 4.1.1.34
   3-Dehydro-L-Gulonate + H+ + 0.910841 prot_standard -> CO2 + L-Xylulose  (cytoplasm)

8. Xylulose reductase (XYLUR), EC 1.1.1.10
   H+ + NADPH + 4.81926 prot_A2AC16 + L-Xylulose -> NADP+ + Xylitol  (cytoplasm)
   Genes: Dcxr

9. Xylose reductase (reversible) (XYLR_REV_EXP_1), EC 1.1.1.21, 1.1.1.307
   NADP+ + 0.0694095 prot_P45376 + Xylitol -> H+ + NADPH + Aldehydo-D-Xylose  (cytoplasm)
   Genes: Akr1b1

10. Xylose reductase (XYLR_EXP_1), EC 1.1.1.21, 1.1.1.307
   H+ + NADPH + 0.0694095 prot_P45376 + Aldehydo-D-Xylose -> NADP+ + Xylitol  (cytoplasm)
   Genes: Akr1b1

11. Xylose reductase (reversible) (XYLR_REV_EXP_2), EC 1.1.1.21, 1.1.1.307
   NADP+ + 0.0701651 prot_P45377 + Xylitol -> H+ + NADPH + Aldehydo-D-Xylose  (cytoplasm)
   Genes: Akr1b8

12. Xylose reductase (XYLR_EXP_2), EC 1.1.1.21, 1.1.1.307
   H+ + NADPH + 0.0701651 prot_P45377 + Aldehydo-D-Xylose -> NADP+ + Xylitol  (cytoplasm)
   Genes: Akr1b8

13. Xylitol dehydrogenase  D xyulose forming (XYLTD_D), EC 1.1.1.14, 1.1.1.9
   NAD+ + 0.910841 prot_standard + Xylitol -> H+ + NADH + D-Xylulose  (cytoplasm)

14. Xylulokinase (XYLK), EC 2.7.1.17
   ATP + 0.445082 prot_Q8R0U8 + D-Xylulose -> ADP + H+ + D-Xylulose 5-Phosphate  (cytoplasm)
   Genes: Xylb

15. Ribulose 5-phosphate 3-epimerase (reversible) (RPE_REV), EC 5.1.3.1
   0.0062842 prot_A0A087WQM3 + D-Xylulose 5-Phosphate -> D-Ribulose 5-Phosphate  (cytoplasm)
   Genes: Rpe

16. Ribulose 5-phosphate 3-epimerase (RPE), EC 5.1.3.1
   0.0062842 prot_A0A087WQM3 + D-Ribulose 5-Phosphate -> D-Xylulose 5-Phosphate  (cytoplasm)
   Genes: Rpe

17. Ribulose 5-Phosphate 3-Epimerase (reversible) (RPEc_REV)
   0.0062842 prot_A0A087WQM3 + 2 D-Xylulose 5-Phosphate -> 2 D-Ribulose 5-Phosphate  (cytoplasm)
   Genes: Rpe

18. Ribulose 5-Phosphate 3-Epimerase (RPEc)
   0.0062842 prot_A0A087WQM3 + 2 D-Ribulose 5-Phosphate -> 2 D-Xylulose 5-Phosphate  (cytoplasm)
   Genes: Rpe

19. Transketolase (TKT1_EXP_1), EC 2.2.1.1
   2.55455 prot_Q62371 + Alpha-D-Ribose 5-Phosphate + D-Xylulose 5-Phosphate -> Glyceraldehyde 3-Phosphate + Sedoheptulose 7-Phosphate  (cytoplasm)
   Genes: Tkt

20. Transaldolase (TALA), EC 2.2.1.2
   Glyceraldehyde 3-Phosphate + 0.900662 prot_A0A1B0GR11 + Sedoheptulose 7-Phosphate -> D-Erythrose 4-Phosphate + D-Fructose 6-Phosphate  (cytoplasm)
   Genes: Taldo1

21. Transaldolase (reversible) (TALA_REV), EC 2.2.1.2
   D-Erythrose 4-Phosphate + D-Fructose 6-Phosphate + 0.511293 prot_A0A1B0GR11 -> Glyceraldehyde 3-Phosphate + Sedoheptulose 7-Phosphate  (cytoplasm)
   Genes: Taldo1

22. Transketolase (reversible) (TKT1_REV_EXP_1), EC 2.2.1.1
   Glyceraldehyde 3-Phosphate + 1.88996 prot_Q62371 + Sedoheptulose 7-Phosphate -> Alpha-D-Ribose 5-Phosphate + D-Xylulose 5-Phosphate  (cytoplasm)
   Genes: Tkt

23. Phosphopentomutase (reversible) (PPM_REV_EXP_1), EC 5.4.2.2, 5.4.2.7
   2.08945 prot_A2CEK3 + Alpha-D-Ribose 5-Phosphate -> Alpha-D-Ribose 1-Phosphate  (cytoplasm)
   Genes: Pgm1

24. Phosphopentomutase (PPM_EXP_1), EC 5.4.2.2, 5.4.2.7
   1.75362 prot_A2CEK3 + Alpha-D-Ribose 1-Phosphate -> Alpha-D-Ribose 5-Phosphate  (cytoplasm)
   Genes: Pgm1

25. Phosphopentomutase (reversible) (PPM_REV_EXP_2), EC 5.4.2.2, 5.4.2.7
   2.08945 prot_A2CEK3 + Alpha-D-Ribose 5-Phosphate -> Alpha-D-Ribose 1-Phosphate  (cytoplasm)
   Genes: Pgm2

26. Phosphopentomutase (PPM_EXP_2), EC 5.4.2.2, 5.4.2.7
   1.75362 prot_A2CEK3 + Alpha-D-Ribose 1-Phosphate -> Alpha-D-Ribose 5-Phosphate  (cytoplasm)
   Genes: Pgm2

27. Phosphoribosylpyrophosphate synthetase (PRPPS_EXP_1), EC 2.7.6.1
   ATP + 0.0313451 prot_Q32M04 + Alpha-D-Ribose 5-Phosphate -> AMP + H+ + 5-Phospho-Alpha-D-Ribose 1-Diphosphate  (cytoplasm)
   Genes: Prps1l1

28. Phosphoribosylpyrophosphate synthetase (PRPPS_EXP_2), EC 2.7.6.1
   ATP + 0.0311406 prot_Q3TI27 + Alpha-D-Ribose 5-Phosphate -> AMP + H+ + 5-Phospho-Alpha-D-Ribose 1-Diphosphate  (cytoplasm)
   Genes: Prps1

29. Phosphoribosylpyrophosphate synthetase (PRPPS_EXP_3), EC 2.7.6.1
   ATP + 0.03107 prot_Q9CS42 + Alpha-D-Ribose 5-Phosphate -> AMP + H+ + 5-Phospho-Alpha-D-Ribose 1-Diphosphate  (cytoplasm)
   Genes: Prps2

30. Ribose-5-phosphate isomerase (RPI), EC 5.3.1.6
   0.000173349 prot_P47968 + Alpha-D-Ribose 5-Phosphate -> D-Ribulose 5-Phosphate  (cytoplasm)
   Genes: Rpia

31. Ribose-5-phosphate isomerase (reversible) (RPI_REV), EC 5.3.1.6
   0.000228034 prot_P47968 + D-Ribulose 5-Phosphate -> Alpha-D-Ribose 5-Phosphate  (cytoplasm)
   Genes: Rpia

32. Transketolase (TKT1_EXP_2), EC 2.2.1.1
   0.816759 prot_Q9D4D4 + Alpha-D-Ribose 5-Phosphate + D-Xylulose 5-Phosphate -> Glyceraldehyde 3-Phosphate + Sedoheptulose 7-Phosphate  (cytoplasm)
   Genes: Tktl2

33. Transketolase (reversible) (TKT1_REV_EXP_2), EC 2.2.1.1
   Glyceraldehyde 3-Phosphate + 0.816759 prot_Q9D4D4 + Sedoheptulose 7-Phosphate -> Alpha-D-Ribose 5-Phosphate + D-Xylulose 5-Phosphate  (cytoplasm)
   Genes: Tktl2

34. Transketolase (TKT1_EXP_3), EC 2.2.1.1
   0.0630371 prot_D6REV0 + Alpha-D-Ribose 5-Phosphate + D-Xylulose 5-Phosphate -> Glyceraldehyde 3-Phosphate + Sedoheptulose 7-Phosphate  (cytoplasm)
   Genes: Tktl1

35. Transketolase (reversible) (TKT1_REV_EXP_3), EC 2.2.1.1
   Glyceraldehyde 3-Phosphate + 0.037297 prot_D6REV0 + Sedoheptulose 7-Phosphate -> Alpha-D-Ribose 5-Phosphate + D-Xylulose 5-Phosphate  (cytoplasm)
   Genes: Tktl1

36. Transketolase (TKT2_EXP_1), EC 2.2.1.1
   D-Erythrose 4-Phosphate + 2.01387 prot_Q62371 + D-Xylulose 5-Phosphate -> D-Fructose 6-Phosphate + Glyceraldehyde 3-Phosphate  (cytoplasm)
   Genes: Tkt

37. Transketolase (reversible) (TKT2_REV_EXP_1), EC 2.2.1.1
   D-Fructose 6-Phosphate + Glyceraldehyde 3-Phosphate + 1.88996 prot_Q62371 -> D-Erythrose 4-Phosphate + D-Xylulose 5-Phosphate  (cytoplasm)
   Genes: Tkt

38. Transketolase (TKT2_EXP_2), EC 2.2.1.1
   D-Erythrose 4-Phosphate + 0.816759 prot_Q9D4D4 + D-Xylulose 5-Phosphate -> D-Fructose 6-Phosphate + Glyceraldehyde 3-Phosphate  (cytoplasm)
   Genes: Tktl2

39. Transketolase (reversible) (TKT2_REV_EXP_2), EC 2.2.1.1
   D-Fructose 6-Phosphate + Glyceraldehyde 3-Phosphate + 0.816759 prot_Q9D4D4 -> D-Erythrose 4-Phosphate + D-Xylulose 5-Phosphate  (cytoplasm)
   Genes: Tktl2

40. Transketolase (TKT2_EXP_3), EC 2.2.1.1
   D-Erythrose 4-Phosphate + 0.0630371 prot_D6REV0 + D-Xylulose 5-Phosphate -> D-Fructose 6-Phosphate + Glyceraldehyde 3-Phosphate  (cytoplasm)
   Genes: Tktl1

41. Transketolase (reversible) (TKT2_REV_EXP_3), EC 2.2.1.1
   D-Fructose 6-Phosphate + Glyceraldehyde 3-Phosphate + 0.037297 prot_D6REV0 -> D-Erythrose 4-Phosphate + D-Xylulose 5-Phosphate  (cytoplasm)
   Genes: Tktl1

42. Xylitol dehydrogenase  D xyulose forming (reversible) (XYLTD_D_REV), EC 1.1.1.14, 1.1.1.9
   H+ + NADH + 0.910841 prot_standard + D-Xylulose -> NAD+ + Xylitol  (cytoplasm)

43. Xylulose reductase (reversible) (XYLUR_REV), EC 1.1.1.10
   NADP+ + 32.2269 prot_A2AC16 + Xylitol -> H+ + NADPH + L-Xylulose  (cytoplasm)
   Genes: Dcxr

44. Xylitol:NAD oxidoreductase Pentose and glucuronate interconversions EC:1.1.1.15 (reversible) (r0784_REV), EC 1.1.1.10, 1.1.1.14
   H+ + NADH + 0.910841 prot_standard + L-Xylulose -> NAD+ + Xylitol  (cytoplasm)

45. Xylitol:NAD oxidoreductase Pentose and glucuronate interconversions EC:1.1.1.15 (r0784), EC 1.1.1.10, 1.1.1.14
   NAD+ + 0.910841 prot_standard + Xylitol -> H+ + NADH + L-Xylulose  (cytoplasm)

46. L-gulonate 3-dehydrogenase (reversible) (GULN3D_REV), EC 1.1.1.45
   3-Dehydro-L-Gulonate + H+ + NADH + 0.910841 prot_standard -> L-Gulonate + NAD+  (cytoplasm)

47. L-gulonate 3-dehydrogenase (GULN3D), EC 1.1.1.45
   L-Gulonate + NAD+ + 0.910841 prot_standard -> 3-Dehydro-L-Gulonate + H+ + NADH  (cytoplasm)

48. Arabinose reductase (ARABR_EXP_2), EC 1.1.1.2, 1.1.1.21
   L-Arabinose + H+ + NADPH + 13.3315 prot_Q8CG76 -> L-Arabinitol + NADP+  (cytoplasm)
   Genes: Akr7a5

49. Arabinose reductase (ARABR_EXP_3), EC 1.1.1.2, 1.1.1.21
   L-Arabinose + H+ + NADPH + 0.0694095 prot_P45376 -> L-Arabinitol + NADP+  (cytoplasm)
   Genes: Akr1b1

50. Deoxyribokinase (DRBK), EC 2.7.1.15
   ATP + 2-Deoxy-D-Ribose + 0.911298 prot_Q8R1Q9 -> 2-Deoxy-D-Ribose 5-Phosphate + ADP + H+  (cytoplasm)
   Genes: Rbks

51. Deoxyribose-phosphate aldolase (DRPA), EC 4.1.2.4
   2-Deoxy-D-Ribose 5-Phosphate + 0.0095019 prot_A0A0N4SVB4 -> Acetaldehyde + Glyceraldehyde 3-Phosphate  (cytoplasm)
   Genes: Dera

52. Phosphopentomutase 2 (deoxyribose) (reversible) (PPM2_REV), EC 5.4.2.7
   2-Deoxy-D-Ribose 5-Phosphate + 2.90893 prot_A2CEK3 -> 2-Deoxy-D-Ribose 1-Phosphate  (cytoplasm)
   Genes: Pgm2

53. Phosphopentomutase 2 (deoxyribose) (PPM2), EC 5.4.2.7
   2-Deoxy-D-Ribose 1-Phosphate + 2.29283 prot_A2CEK3 -> 2-Deoxy-D-Ribose 5-Phosphate  (cytoplasm)
   Genes: Pgm2

54. D-ribulokinase (D-ribulose) (RBK_Dr), EC 2.7.1.16, 2.7.1.47
   ATP + 0.911298 prot_Q8R1Q9 + D-Ribulose -> ADP + H+ + D-Ribulose 5-Phosphate  (cytoplasm)
   Genes: Rbks

55. UDPglucuronate uridine-monophosphohydrolase (UDPG1P)
   H2O + 0.910841 prot_standard + Uridine-5'-Diphosphate-Glucuronate -> D-Glucuronate 1-Phosphate + 2 H+ + Uridine-5'-Monophosphate  (cytoplasm)

56. Glucuronate 1-phosphate phosphatase (GUR1PP)
   D-Glucuronate 1-Phosphate + H2O + 0.910841 prot_standard -> D-Glucuronate + Orthophosphate  (cytoplasm)

57. UDP-glucuronate glucuronohydrolase (UDPGNP), EC 2.4.1.17
   H2O + 0.910841 prot_standard + Uridine-5'-Diphosphate-Glucuronate -> D-Glucuronate + H+ + Uridine Diphosphate  (cytoplasm)

58. Glucose-6-phosphate dehydrogenase, endoplasmic reticulum (G6PDH1er), EC 1.1.1.363, 1.1.1.388
   D-Glucose 6-Phosphate [endoplasmic_reticulum] + NAD+ [endoplasmic_reticulum] + 1.93884 prot_Q3TFM8 [cytoplasm] -> 6-Phospho-D-Glucono-1,5-Lactone [endoplasmic_reticulum] + H+ [endoplasmic_reticulum] + NADH [endoplasmic_reticulum]
   Genes: H6pd

59. Glucose-6-phosphate dehydrogenase, endoplasmic reticulum (reversible) (G6PDH1er_REV), EC 1.1.1.363, 1.1.1.388
   6-Phospho-D-Glucono-1,5-Lactone [endoplasmic_reticulum] + H+ [endoplasmic_reticulum] + NADH [endoplasmic_reticulum] + 1.93884 prot_Q3TFM8 [cytoplasm] -> D-Glucose 6-Phosphate [endoplasmic_reticulum] + NAD+ [endoplasmic_reticulum]
   Genes: H6pd

60. Glucose 6 phosphate dehydrogenase  endoplasmic reticulum (G6PDH2er_EXP_1), EC 1.1.1.363, 1.1.1.49
   D-Glucose 6-Phosphate [endoplasmic_reticulum] + NADP+ [endoplasmic_reticulum] + 1.93884 prot_Q3TFM8 [cytoplasm] -> 6-Phospho-D-Glucono-1,5-Lactone [endoplasmic_reticulum] + H+ [endoplasmic_reticulum] + NADPH [endoplasmic_reticulum]
   Genes: H6pd

61. Glucose 6 phosphate dehydrogenase  endoplasmic reticulum (reversible) (G6PDH2er_REV_EXP_1), EC 1.1.1.363, 1.1.1.49
   6-Phospho-D-Glucono-1,5-Lactone [endoplasmic_reticulum] + H+ [endoplasmic_reticulum] + NADPH [endoplasmic_reticulum] + 1.93884 prot_Q3TFM8 [cytoplasm] -> D-Glucose 6-Phosphate [endoplasmic_reticulum] + NADP+ [endoplasmic_reticulum]
   Genes: H6pd

62. Glucose 6 phosphate dehydrogenase  endoplasmic reticulum (G6PDH2er_EXP_2), EC 1.1.1.363, 1.1.1.49
   D-Glucose 6-Phosphate [endoplasmic_reticulum] + NADP+ [endoplasmic_reticulum] + 0.0219897 prot_A3KG36 [cytoplasm] -> 6-Phospho-D-Glucono-1,5-Lactone [endoplasmic_reticulum] + H+ [endoplasmic_reticulum] + NADPH [endoplasmic_reticulum]
   Genes: G6pdx

63. Glucose 6 phosphate dehydrogenase  endoplasmic reticulum (reversible) (G6PDH2er_REV_EXP_2), EC 1.1.1.363, 1.1.1.49
   6-Phospho-D-Glucono-1,5-Lactone [endoplasmic_reticulum] + H+ [endoplasmic_reticulum] + NADPH [endoplasmic_reticulum] + 0.0219897 prot_A3KG36 [cytoplasm] -> D-Glucose 6-Phosphate [endoplasmic_reticulum] + NADP+ [endoplasmic_reticulum]
   Genes: G6pdx

64. 6-phosphogluconolactonase, endoplasmic reticulum (PGLer), EC 3.1.1.31
   6-Phospho-D-Glucono-1,5-Lactone [endoplasmic_reticulum] + H2O [endoplasmic_reticulum] + 1.93884 prot_Q3TFM8 [cytoplasm] -> 6-Phospho-D-Gluconate [endoplasmic_reticulum] + H+ [endoplasmic_reticulum]
   Genes: H6pd

65. Phosphogluconate dehydrogenase, endoplasmic reticulum (GNDer), EC 1.1.1.351, 1.1.1.44
   6-Phospho-D-Gluconate [endoplasmic_reticulum] + NADP+ [endoplasmic_reticulum] + 0.20261 prot_Q3UAG2 [cytoplasm] -> CO2 [endoplasmic_reticulum] + NADPH [endoplasmic_reticulum] + D-Ribulose 5-Phosphate [endoplasmic_reticulum]
   Genes: Pgd

66. D-Ribose-5-phosphate ketol-isomerase Pentose phosphate pathway EC:5.3.1.6 (reversible) (r0249_REV)
   0.000228034 prot_P47968 [cytoplasm] + D-Ribulose 5-Phosphate [endoplasmic_reticulum] -> Alpha-D-Ribose 5-Phosphate [endoplasmic_reticulum]
   Genes: Rpia

67. D-Ribose-5-phosphate ketol-isomerase Pentose phosphate pathway EC:5.3.1.6 (r0249)
   0.000173349 prot_P47968 [cytoplasm] + Alpha-D-Ribose 5-Phosphate [endoplasmic_reticulum] -> D-Ribulose 5-Phosphate [endoplasmic_reticulum]
   Genes: Rpia

68. Glucose 6-Phosphate Dehydrogenase (G6PDH2c)
   3 D-Glucose 6-Phosphate + 3 NADP+ + 0.0659691 prot_A3KG36 -> 3 6-Phospho-D-Glucono-1,5-Lactone + 3 H+ + 3 NADPH  (cytoplasm)
   Genes: G6pdx

69. Glucose 6-phosphate dehydrogenase (reversible) (G6PDH2r_REV), EC 1.1.1.363, 1.1.1.49
   6-Phospho-D-Glucono-1,5-Lactone + H+ + NADPH + 0.0219897 prot_A3KG36 -> D-Glucose 6-Phosphate + NADP+  (cytoplasm)
   Genes: G6pdx

70. Glucose 6-phosphate dehydrogenase (G6PDH2r), EC 1.1.1.363, 1.1.1.49
   D-Glucose 6-Phosphate + NADP+ + 0.0219897 prot_A3KG36 -> 6-Phospho-D-Glucono-1,5-Lactone + H+ + NADPH  (cytoplasm)
   Genes: G6pdx

71. 6-phosphogluconolactonase (PGL), EC 3.1.1.31
   6-Phospho-D-Glucono-1,5-Lactone + H2O + 1.48123 prot_D3Z4X1 -> 6-Phospho-D-Gluconate + H+  (cytoplasm)
   Genes: Pgls

72. Phosphogluconate dehydrogenase (GND), EC 1.1.1.351, 1.1.1.44
   6-Phospho-D-Gluconate + NADP+ + 0.20261 prot_Q3UAG2 -> CO2 + NADPH + D-Ribulose 5-Phosphate  (cytoplasm)
   Genes: Pgd

73. Phosphogluconate Dehydrogenase (GNDc)
   3 6-Phospho-D-Gluconate + 3 NADP+ + 0.607831 prot_Q3UAG2 -> 3 CO2 + 3 NADPH + 3 D-Ribulose 5-Phosphate  (cytoplasm)
   Genes: Pgd

74. Gluconokinase (reversible) (GNK_REV), EC 2.7.1.12
   6-Phospho-D-Gluconate + ADP + H+ + 0.910841 prot_standard -> ATP + D-Gluconate  (cytoplasm)

75. Gluconokinase (GNK), EC 2.7.1.12
   ATP + D-Gluconate + 0.910841 prot_standard -> 6-Phospho-D-Gluconate + ADP + H+  (cytoplasm)

76. 6-Phosphogluconolactonase (PGLc)
   3 6-Phospho-D-Glucono-1,5-Lactone + 3 H2O + 1.48123 prot_D3Z4X1 -> 3 6-Phospho-D-Gluconate + 3 H+  (cytoplasm)
   Genes: Pgls

77. Hydrolysis of glycylphenylalanine (GLYPHEHYc), EC 3.4.11.2
   Glycyl-Phenylalanine + H2O + 0.910841 prot_standard -> Glycine + L-Phenylalanine  (cytoplasm)

78. Hydrolysis of glycylphenylalanine (reversible) (GLYPHEHYc_REV), EC 3.4.11.2
   Glycine + L-Phenylalanine + 0.910841 prot_standard -> Glycyl-Phenylalanine + H2O  (cytoplasm)

79. Gulonate dehydrogenase, endoplasmic reticulum (GULNDer), EC 1.1.1.19, 1.1.1.2
   D-Glucuronate [endoplasmic_reticulum] + H+ [endoplasmic_reticulum] + NADPH [endoplasmic_reticulum] + 0.910841 prot_standard [cytoplasm] -> L-Gulonate [endoplasmic_reticulum] + NADP+ [endoplasmic_reticulum]

80. Gulonate dehydrogenase, endoplasmic reticulum (reversible) (GULNDer_REV), EC 1.1.1.19, 1.1.1.2
   L-Gulonate [endoplasmic_reticulum] + NADP+ [endoplasmic_reticulum] + 0.910841 prot_standard [cytoplasm] -> D-Glucuronate [endoplasmic_reticulum] + H+ [endoplasmic_reticulum] + NADPH [endoplasmic_reticulum]

81. Ribokinase (RBK), EC 2.7.1.15
   ATP + 0.911298 prot_Q8R1Q9 + D-Ribose -> ADP + H+ + Alpha-D-Ribose 5-Phosphate  (cytoplasm)
   Genes: Rbks

82. Ribitol:NAD+ 2-oxidoreductase Pentose and glucuronate interconversions EC:1.1.1.56 (r0796), EC 1.1.1.21
   H+ + NADH + 0.910841 prot_standard + D-Ribose -> NAD+ + D-Ribitol  (cytoplasm)

83. Ribitol:NAD+ 2-oxidoreductase Pentose and glucuronate interconversions EC:1.1.1.56 (reversible) (r0796_REV), EC 1.1.1.21
   NAD+ + 0.910841 prot_standard + D-Ribitol -> H+ + NADH + D-Ribose  (cytoplasm)

Genes: Akr1a1, Akr7a5, Akr1b1, Rbks, Dera, H6pd, G6pdx, Pgd, Pgls, Pgm2, Pgm1, Prps1l1, Prps1, Prps2, Rpe, Rpia, Taldo1, Tkt, Tktl2, Tktl1, Xylb, Akr1b8, Dcxr